One subsystem of Path2Models BMID000000141916, a genome-scale metabolic model of Neisseria meningitidis serogroup A / serotype 4A (strain Z2491): 1 reaction and 4 genes.
The model assigns no subsystems; reactions are grouped by the KEGG pathway of their KEGG reaction, so a group may be only a fragment of its pathway. Arrows are two-way because the pipeline did not curate directions.

- H(+) + malonyl-CoA(5-) + ADP + phosphate ⇌ acetyl-CoA(4-) + ATP + bicarbonate in the intracellular. Acetyl-CoA:carbon-dioxide ligase (ADP-forming) (EC 6.4.1.2), encoded by NMA0596 or NMA0597 or NMA0880 or NMA1349.

Subsystem: Aflatoxin biosynthesis